# Microbial metabolism in diverse environments - Salvia miltiorrhiza (redroot sage) (part 2 of 2)
KEGG pathway smil01120
Organism: Salvia miltiorrhiza (redroot sage) (Eukaryotes > Plants > Eudicots > Mint family)
The steps and any description are KEGG's general ones. This genome's genes are matched to them by orthology.
Only part of this genome's gene assignments is listed here.

[Further reactions]
- Porphobilinogen <=> Hydroxymethylbilane. 4 Porphobilinogen + H2O <=> Hydroxymethylbilane + 4 Ammonia (R00084, EC 2.5.1.61). Catalysed by hydroxymethylbilane synthase: 130986043.
- Hydroxymethylbilane <=> Uroporphyrinogen III. Hydroxymethylbilane <=> Uroporphyrinogen III + H2O (R03165, EC 4.2.1.75). Catalysed by uroporphyrinogen-III synthase: 131010361.
- Uroporphyrinogen III <=> Precorrin 2. 2 S-Adenosyl-L-methionine + Uroporphyrinogen III <=> 2 S-Adenosyl-L-homocysteine + Precorrin 2 (R03194, EC 2.1.1.107). Catalysed by uroporphyrin-III C-methyltransferase: 131015956.
- Isocitrate <=> Glyoxylate. Isocitrate <=> Succinate + Glyoxylate (R00479, EC 4.1.3.1). Catalysed by isocitrate/methylisocitrate lyase: 131009210.
- Isocitrate <=> 2-Oxoglutarate. Isocitrate + NAD+ <=> 2-Oxoglutarate + CO2 + NADH + H+ (R00709, EC 1.1.1.41). Catalysed by isocitrate dehydrogenase (NAD+): 130989204, 131020538, 131020870.
- 3-Phospho-D-glycerate <=> 3-Phosphonooxypyruvate. 3-Phospho-D-glycerate + NAD+ <=> 3-Phosphonooxypyruvate + NADH + H+ (R01513, EC 1.1.1.95). Catalysed by D-3-phosphoglycerate dehydrogenase / 2-oxoglutarate reductase: 130990027, 131005323, 131013068, 131022440.
- D-Glyceraldehyde 3-phosphate <=> 3-Phospho-D-glycerate. D-Glyceraldehyde 3-phosphate + NADP+ + H2O <=> 3-Phospho-D-glycerate + NADPH + H+ (R01058, EC 1.2.1.9). Catalysed by glyceraldehyde-3-phosphate dehydrogenase (NADP+): 130988096.
- D-Fructose 6-phosphate <=> D-Fructose 1,6-bisphosphate. Diphosphate + D-Fructose 6-phosphate <=> Orthophosphate + D-Fructose 1,6-bisphosphate (R00764, EC 2.7.1.90). Catalysed by diphosphate-dependent phosphofructokinase: 130995311.
- D-Ribose 5-phosphate <=> 5-Phospho-alpha-D-ribose 1-diphosphate. ATP + D-Ribose 5-phosphate <=> AMP + 5-Phospho-alpha-D-ribose 1-diphosphate (R01049, EC 2.7.6.1). Catalysed by ribose-phosphate pyrophosphokinase: 130992770, 131022158.
- L-Pipecolate <=> (S)-2,3,4,5-Tetrahydropyridine-2-carboxylate. L-Pipecolate + Oxygen <=> (S)-2,3,4,5-Tetrahydropyridine-2-carboxylate + Hydrogen peroxide (R02204, EC 1.5.3.7). Catalysed by sarcosine oxidase / L-pipecolate oxidase: 131015045.
- L-2-Aminoadipate 6-semialdehyde <=> L-2-Aminoadipate. L-2-Aminoadipate 6-semialdehyde + NAD+ + H2O <=> L-2-Aminoadipate + NADH + H+ (R03102, EC 1.2.1.31). Catalysed by aldehyde dehydrogenase family 7 member A1: 131004093.
- L-2-Aminoadipate 6-semialdehyde <=> L-2-Aminoadipate. L-2-Aminoadipate 6-semialdehyde + NADP+ + H2O <=> L-2-Aminoadipate + NADPH + H+ (R03103, EC 1.2.1.31). Catalysed by aldehyde dehydrogenase family 7 member A1: 131004093.
- L-Serine <=> O-Acetyl-L-serine. L-Serine + Acetyl-CoA <=> O-Acetyl-L-serine + CoA (R00586, EC 2.3.1.30). Catalysed by serine O-acetyltransferase: 130985912, 130986186, 130986286, 131003186, 131004887, 131011471.
- Hydrogen sulfide + O-Acetyl-L-serine <=> Acetate + L-Cysteine. O-Acetyl-L-serine + Hydrogen sulfide <=> L-Cysteine + Acetate (R00897, EC 2.5.1.47). Catalysed by cysteine synthase: 130986179, 130991471, 130996255, 130999745, 131005737; L-3-cyanoalanine synthase/ cysteine synthase: 130999095.
- L-Serine <=> 5,10-Methylenetetrahydromethanopterin. L-Serine + 5,6,7,8-Tetrahydromethanopterin <=> 5,10-Methylenetetrahydromethanopterin + Glycine + H2O (R09099, EC 2.1.2.1). Catalysed by glycine hydroxymethyltransferase: 130986734, 130991382, 131001323, 131001763, 131010621, 131019027.
- 2-Phospho-D-glycerate <=> 3-Phospho-D-glycerate (R01518, EC 5.4.2.11, 5.4.2.12). Catalysed by 2,3-bisphosphoglycerate-dependent phosphoglycerate mutase: 131001355, 131001402, 131003539, 131003566; 2,3-bisphosphoglycerate-independent phosphoglycerate mutase: 131009497.
- alpha-D-Glucose 6-phosphate <=> beta-D-Fructose 6-phosphate (R02740, EC 5.3.1.9). Catalysed by glucose-6-phosphate isomerase: 130992575.
- Homogentisate <=> 4-Maleylacetoacetate. Homogentisate + Oxygen <=> 4-Maleylacetoacetate (R02519, EC 1.13.11.5). Catalysed by homogentisate 1,2-dioxygenase: 130986940.
- 4-Maleylacetoacetate <=> 4-Fumarylacetoacetate (R03181, EC 5.2.1.2). Catalysed by maleylacetoacetate isomerase: 131020710.
- 3-Fumarylpyruvate <=> Fumarate + Pyruvate. 3-Fumarylpyruvate + H2O <=> Fumarate + Pyruvate (R01085, EC 3.7.1.5). Catalysed by acylpyruvate hydrolase: 131020991.
- Formate <=> CO2. Formate + NAD+ <=> H+ + CO2 + NADH (R00519, EC 1.17.1.9). Catalysed by formate dehydrogenase: 130989411.
- S-(Hydroxymethyl)glutathione <=> S-Formylglutathione. S-(Hydroxymethyl)glutathione + NAD+ <=> S-Formylglutathione + NADH + H+ (R06983, EC 1.1.1.284). Catalysed by S-(hydroxymethyl)glutathione dehydrogenase / alcohol dehydrogenase: 130990344, 131001971, 131013004.
- S-Formylglutathione <=> Formate. S-Formylglutathione + H2O <=> Formate + Glutathione (R00527, EC 3.1.2.12). Catalysed by S-formylglutathione hydrolase: 131002052.
- D-Gluconic acid <=> 6-Phospho-D-gluconate. ATP + D-Gluconic acid <=> ADP + 6-Phospho-D-gluconate (R01737, EC 2.7.1.12). Catalysed by gluconokinase: 130995436, 130998553.
- L-Aspartate 4-semialdehyde <=> (2S,4S)-4-Hydroxy-2,3,4,5-tetrahydrodipicolinate. L-Aspartate 4-semialdehyde + Pyruvate <=> (2S,4S)-4-Hydroxy-2,3,4,5-tetrahydrodipicolinate + H2O (R10147, EC 4.3.3.7). Catalysed by 4-hydroxy-tetrahydrodipicolinate synthase: 131022997.
- Xanthine <=> Urate. Xanthine + NAD+ + H2O <=> Urate + NADH + H+ (R02103, EC 1.17.1.4). Catalysed by xanthine dehydrogenase/oxidase: 131015788.
- Urate <=> 5-Hydroxyisourate. Urate + Oxygen + H2O <=> 5-Hydroxyisourate + Hydrogen peroxide (R02106, EC 1.7.3.3). Catalysed by urate oxidase: 130997402.
- (S)-Allantoin <=> Allantoate. (S)-Allantoin + H2O <=> Allantoate (R02425, EC 3.5.2.5). Catalysed by allantoinase: 130985524.
- Urea <=> HCO3- + Ammonia. Urea + 2 H2O <=> HCO3- + 2 Ammonia (R13420, EC 3.5.1.5). Catalysed by urease: 130995592.
- Ammonia <=> L-Glutamine. ATP + L-Glutamate + Ammonia <=> ADP + Orthophosphate + L-Glutamine (R00253, EC 6.3.1.2). Catalysed by glutamine synthetase: 130987957, 130991576, 131001629, 131020940, 131021923.
- (S)-Ureidoglycolate <=> Ammonia + CO2. (S)-Ureidoglycolate + H2O <=> Glyoxylate + 2 Ammonia + CO2 (R00469, EC 3.5.1.116). Catalysed by ureidoglycolate amidohydrolase: 131001092.
- Allantoate <=> (S)-Ureidoglycine. Allantoate + H2O <=> (S)-Ureidoglycine + Ammonia + CO2 (R02423, EC 3.5.3.9). Catalysed by allantoate deiminase: 131026249.
- (S)-Ureidoglycine <=> (S)-Ureidoglycolate. (S)-Ureidoglycine + H2O <=> (S)-Ureidoglycolate + Ammonia (R05554, EC 3.5.3.26). Catalysed by (S)-ureidoglycine aminohydrolase: 131009545.
- 1,3,7-Trimethyluric acid <=> 3,6,8-Trimethylallantoin. 1,3,7-Trimethyluric acid + Oxygen + 2 H2O <=> 3,6,8-Trimethylallantoin + CO2 + Hydrogen peroxide (R07981, EC 1.7.3.3). Catalysed by urate oxidase: 130997402.
- Acrylic acid <=> Acrylamide. Acrylic acid + Ammonia <=> Acrylamide + H2O (R05551, EC 3.5.1.4). Catalysed by amidase: 131005758.
- Sulfate <=> Adenylyl sulfate. ADP + Sulfate <=> Orthophosphate + Adenylyl sulfate (R00530, EC 2.7.7.5). Catalysed by sulfate adenylyltransferase (ADP) / adenylylsulfatase: 131009432.
- 3'-Phosphoadenylyl sulfate <=> Adenylyl sulfate. 3'-Phosphoadenylyl sulfate + H2O <=> Adenylyl sulfate + Orthophosphate (R00508, EC 3.1.3.7). Catalysed by 3'(2'), 5'-bisphosphate nucleotidase / inositol polyphosphate 1-phosphatase: 130989932.
- Sulfite <=> Sulfate. Sulfite + Oxygen + H2O <=> Sulfate + Hydrogen peroxide (R00533, EC 1.8.3.1). Catalysed by sulfite oxidase: 131016059.
- O-Succinyl-L-homoserine + Hydrogen sulfide <=> L-Homocysteine + Succinate (R01288, EC 2.5.1.48). Catalysed by cystathionine gamma-synthase: 130989577.
- Thiosulfate <=> Sulfite. Thiosulfate + Cyanide ion <=> Sulfite + Thiocyanate (R01931, EC 2.8.1.1). Catalysed by thiosulfate/3-mercaptopyruvate sulfurtransferase: 130986017.
- D-Glucose 1-phosphate <=> UDP-glucose. UTP + D-Glucose 1-phosphate <=> Diphosphate + UDP-glucose (R00289, EC 2.7.7.64, 2.7.7.9). Catalysed by UTP--glucose-1-phosphate uridylyltransferase: 131022171; UDP-sugar pyrophosphorylase: 131011810.
- O-Phospho-L-serine <=> L-Serine. O-Phospho-L-serine + H2O <=> L-Serine + Orthophosphate (R00582, EC 3.1.3.3). Catalysed by phosphoserine phosphatase: 131014267.
- Ethanol <=> Acetaldehyde. Ethanol + NADP+ <=> Acetaldehyde + NADPH + H+ (R00746, EC 1.1.1.2). Catalysed by alcohol dehydrogenase (NADP+): 131022540, 131022727.
- Ethanol <=> Acetaldehyde. Ethanol + NAD+ <=> Acetaldehyde + NADH + H+ (R00754, EC 1.1.1.1). Catalysed by alcohol dehydrogenase: 131004415; S-(hydroxymethyl)glutathione dehydrogenase / alcohol dehydrogenase: 130990344, 131001971, 131013004; alcohol dehydrogenase class-P: 130992820, 131011754.
- D-Fructose 1-phosphate <=> Glycerone phosphate. D-Fructose 1-phosphate <=> Glycerone phosphate + D-Glyceraldehyde (R02568, EC 4.1.2.13). Catalysed by fructose-bisphosphate aldolase, class I: 130986137, 130986676, 130986913, 130997952, 131025108.
- alpha-D-Glucose <=> beta-D-Glucose (R01602, EC 5.1.3.3). Catalysed by aldose 1-epimerase: 130987764, 131021301.
- beta-D-Glucose <=> beta-D-Glucose 6-phosphate. ATP + beta-D-Glucose <=> ADP + beta-D-Glucose 6-phosphate (R01600, EC 2.7.1.1). Catalysed by hexokinase: 131001790, 131007101, 131007136, 131011081, 131013177.
- alpha-D-Glucose <=> alpha-D-Glucose 6-phosphate. ATP + alpha-D-Glucose <=> ADP + alpha-D-Glucose 6-phosphate (R01786, EC 2.7.1.1). Catalysed by hexokinase: 131001790, 131007101, 131007136, 131011081, 131013177.
- D-Glucose 1-phosphate <=> alpha-D-Glucose 6-phosphate (R00959, EC 5.4.2.2). Catalysed by phosphoglucomutase: 130993542, 130995931.
- Benzoyl phosphate <=> Benzoate. Benzoyl phosphate + H2O <=> Benzoate + Orthophosphate (R01421, EC 3.6.1.7). Catalysed by acylphosphatase: 131020517.
- D-Glucuronate <=> D-Glucuronate 1-phosphate. ATP + D-Glucuronate <=> ADP + D-Glucuronate 1-phosphate (R01476, EC 2.7.1.43). Catalysed by glucuronokinase: 131008711.
- D-Glucuronate 1-phosphate <=> UDP-glucuronate. UTP + D-Glucuronate 1-phosphate <=> Diphosphate + UDP-glucuronate (R01381, EC 2.7.7.64). Catalysed by UDP-sugar pyrophosphorylase: 131011810.
- Pyridoxine <=> Pyridoxal. Pyridoxine + NADP+ <=> Pyridoxal + NADPH + H+ (R01708, EC 1.1.1.65). Catalysed by pyridoxine 4-dehydrogenase: 131014746.
- Pyridoxamine <=> Pyridoxal. Pyridoxamine + H2O + Oxygen <=> Pyridoxal + Ammonia + Hydrogen peroxide (R01710, EC 1.4.3.5). Catalysed by pyridoxamine 5'-phosphate oxidase: 131020823.
- Pyridoxine <=> Pyridoxal. Pyridoxine + Oxygen <=> Pyridoxal + Hydrogen peroxide (R01711, EC 1.4.3.5). Catalysed by pyridoxamine 5'-phosphate oxidase: 131020823.
- O-Phospho-L-homoserine <=> L-Threonine. O-Phospho-L-homoserine + H2O <=> L-Threonine + Orthophosphate (R01466, EC 4.2.3.1). Catalysed by threonine synthase: 130990867.
- L-Threonine <=> Glycine. L-Threonine <=> Glycine + Acetaldehyde (R00751, EC 4.1.2.48). Catalysed by threonine aldolase: 130997432.
- L-Homoserine <=> L-Aspartate 4-semialdehyde. L-Homoserine + NAD+ <=> L-Aspartate 4-semialdehyde + NADH + H+ (R01773, EC 1.1.1.3). Catalysed by bifunctional aspartokinase / homoserine dehydrogenase 1: 131010310.
- L-Homoserine <=> L-Aspartate 4-semialdehyde. L-Homoserine + NADP+ <=> L-Aspartate 4-semialdehyde + NADPH + H+ (R01775, EC 1.1.1.3). Catalysed by bifunctional aspartokinase / homoserine dehydrogenase 1: 131010310.
- Pectin <=> Pectate. Pectin + n H2O <=> n Methanol + Pectate (R02362, EC 3.1.1.11). Catalysed by pectinesterase: 130985895, 130988549, 130991813, 130991821, 130997257, 131000404, 131007171, 131020994, 131021418.
- Pectate <=> Digalacturonate. Pectate + H2O <=> Digalacturonate + Pectate (R02360, EC 3.2.1.15). Catalysed by polygalacturonase: 130992306, 130993768, 130996237, 130996987, 130999679, 131010387.
- Digalacturonate <=> D-Galacturonate. Digalacturonate + H2O <=> 2 D-Galacturonate (R07413, EC 3.2.1.67). Catalysed by galacturan 1,4-alpha-galacturonidase: 130990169, 130995381, 131007295.
- Pectate <=> 4-(4-Deoxy-alpha-D-gluc-4-enuronosyl)-D-galacturonate. Pectate <=> 4-(4-Deoxy-alpha-D-gluc-4-enuronosyl)-D-galacturonate + Pectate (R02361, EC 4.2.2.2). Catalysed by pectate lyase: 130988774, 130988776, 130997652, 131000430, 131008887, 131011229, 131014308, 131014312, 131016728, 131019599, 131025236.
- (S)-Lactate <=> Pyruvate. (S)-Lactate + NAD+ <=> Pyruvate + NADH + H+ (R00703, EC 1.1.1.27). Catalysed by L-lactate dehydrogenase: 131025007, 131025029.
- 6-Hydroxyhexanoic acid <=> Adipate semialdehyde. 6-Hydroxyhexanoic acid + NADP+ <=> Adipate semialdehyde + NADPH + H+ (R05231, EC 1.1.1.2). Catalysed by alcohol dehydrogenase (NADP+): 131022540, 131022727.
- LL-2,6-Diaminoheptanedioate <=> meso-2,6-Diaminoheptanedioate (R02735, EC 5.1.1.7). Catalysed by diaminopimelate epimerase: 130990365.
- meso-2,6-Diaminoheptanedioate <=> L-Lysine. meso-2,6-Diaminoheptanedioate <=> L-Lysine + CO2 (R00451, EC 4.1.1.20). Catalysed by diaminopimelate decarboxylase: 131000975.
- 3-Hydroxy-3-(4-methylpent-3-en-1-yl)glutaryl-CoA <=> 7-Methyl-3-oxo-6-octenoyl-CoA. 3-Hydroxy-3-(4-methylpent-3-en-1-yl)glutaryl-CoA <=> 7-Methyl-3-oxo-6-octenoyl-CoA + Acetate (R08090, EC 4.1.3.4). Catalysed by hydroxymethylglutaryl-CoA lyase: 131016840.
- (2E)-5-Methylhexa-2,4-dienoyl-CoA <=> 3-Hydroxy-5-methylhex-4-enoyl-CoA. (2E)-5-Methylhexa-2,4-dienoyl-CoA + H2O <=> 3-Hydroxy-5-methylhex-4-enoyl-CoA (R08093, EC 4.2.1.17). Catalysed by enoyl-CoA hydratase: 131024248.
- O-Phospho-L-serine <=> 3-Phosphonooxypyruvate. O-Phospho-L-serine + 2-Oxoglutarate <=> 3-Phosphonooxypyruvate + L-Glutamate (R04173, EC 2.6.1.52). Catalysed by phosphoserine aminotransferase: 130995981, 131001600.
- 2,3,4,5-Tetrahydrodipicolinate <=> (2S,4S)-4-Hydroxy-2,3,4,5-tetrahydrodipicolinate. 2,3,4,5-Tetrahydrodipicolinate + NAD+ + H2O <=> (2S,4S)-4-Hydroxy-2,3,4,5-tetrahydrodipicolinate + NADH + H+ (R04198, EC 1.17.1.8). Catalysed by 4-hydroxy-tetrahydrodipicolinate reductase: 130985559.
- 2,3,4,5-Tetrahydrodipicolinate <=> (2S,4S)-4-Hydroxy-2,3,4,5-tetrahydrodipicolinate. 2,3,4,5-Tetrahydrodipicolinate + NADP+ + H2O <=> (2S,4S)-4-Hydroxy-2,3,4,5-tetrahydrodipicolinate + NADPH + H+ (R04199, EC 1.17.1.8). Catalysed by 4-hydroxy-tetrahydrodipicolinate reductase: 130985559.
- Protoanemonin <=> cis-Acetylacrylate. Protoanemonin + H2O <=> cis-Acetylacrylate (R05510, EC 3.1.1.45). Catalysed by carboxymethylenebutenolidase: 131009348.
- cis-4-Carboxymethylenebut-2-en-4-olide <=> 2-Maleylacetate. cis-4-Carboxymethylenebut-2-en-4-olide + H2O <=> 2-Maleylacetate (R03893, EC 3.1.1.45). Catalysed by carboxymethylenebutenolidase: 131009348.
- Chloroacetaldehyde <=> Chloroacetic acid. Chloroacetaldehyde + NAD+ + H2O <=> Chloroacetic acid + NADH + H+ (R05286, EC 1.2.1.3). Catalysed by aldehyde dehydrogenase (NAD+): 130986696, 130986702, 130992606, 130993649, 131011863, 131014047, 131014069, 131021187.
- trans-3-Chloro-2-propene-1-ol <=> trans-3-Chloroallyl aldehyde. trans-3-Chloro-2-propene-1-ol + NAD+ <=> trans-3-Chloroallyl aldehyde + NADH + H+ (R05233, EC 1.1.1.1). Catalysed by alcohol dehydrogenase: 131004415; S-(hydroxymethyl)glutathione dehydrogenase / alcohol dehydrogenase: 130990344, 131001971, 131013004.
- trans-3-Chloroallyl aldehyde <=> trans-3-Chloroacrylic acid. trans-3-Chloroallyl aldehyde + H2O <=> trans-3-Chloroacrylic acid + 2 H+ (R05237, EC 1.2.1.3). Catalysed by aldehyde dehydrogenase (NAD+): 130986696, 130986702, 130992606, 130993649, 131011863, 131014047, 131014069, 131021187.
- cis-3-Chloro-2-propene-1-ol <=> cis-3-Chloroallyl aldehyde. cis-3-Chloro-2-propene-1-ol + NAD+ <=> cis-3-Chloroallyl aldehyde + NADH + H+ (R05234, EC 1.1.1.1). Catalysed by alcohol dehydrogenase: 131004415; S-(hydroxymethyl)glutathione dehydrogenase / alcohol dehydrogenase: 130990344, 131001971, 131013004.
- cis-3-Chloroallyl aldehyde <=> cis-3-Chloroacrylic acid. cis-3-Chloroallyl aldehyde + H2O <=> cis-3-Chloroacrylic acid + 2 H+ (R05238, EC 1.2.1.3). Catalysed by aldehyde dehydrogenase (NAD+): 130986696, 130986702, 130992606, 130993649, 131011863, 131014047, 131014069, 131021187.
- cis-2-Chloro-4-carboxymethylenebut-2-en-1,4-olide <=> 2-Chloromaleylacetate. cis-2-Chloro-4-carboxymethylenebut-2-en-1,4-olide + H2O <=> 2-Chloromaleylacetate (R05511, EC 3.1.1.45). Catalysed by carboxymethylenebutenolidase: 131009348.
- trans-4-Carboxymethylenebut-2-en-4-olide <=> 2-Maleylacetate. trans-4-Carboxymethylenebut-2-en-4-olide + H2O <=> 2-Maleylacetate (R06838, EC 3.1.1.45). Catalysed by carboxymethylenebutenolidase: 131009348.
- 2,5-Dichloro-carboxymethylenebut-2-en-4-olide <=> 2,5-Dichloro-4-oxohex-2-enedioate. 2,5-Dichloro-carboxymethylenebut-2-en-4-olide + H2O <=> 2,5-Dichloro-4-oxohex-2-enedioate (R06835, EC 3.1.1.45). Catalysed by carboxymethylenebutenolidase: 131009348.
- 1-Hydroxymethylnaphthalene <=> 1-Naphthaldehyde. 1-Hydroxymethylnaphthalene + NAD+ <=> 1-Naphthaldehyde + NADH + H+ (R06917, EC 1.1.1.1). Catalysed by alcohol dehydrogenase: 131004415; S-(hydroxymethyl)glutathione dehydrogenase / alcohol dehydrogenase: 130990344, 131001971, 131013004.
- (2-Naphthyl)methanol <=> 2-Naphthaldehyde. (2-Naphthyl)methanol + NAD+ <=> 2-Naphthaldehyde + NADH + H+ (R06927, EC 1.1.1.1). Catalysed by alcohol dehydrogenase: 131004415; S-(hydroxymethyl)glutathione dehydrogenase / alcohol dehydrogenase: 130990344, 131001971, 131013004.
- 2-Phenylacetamide <=> Phenylacetic acid. 2-Phenylacetamide + H2O <=> Phenylacetic acid + Ammonia (R02540, EC 3.5.1.4). Catalysed by amidase: 131005758.
- Benzamide <=> Benzoate. Benzamide + H2O <=> Benzoate + Ammonia (R05590, EC 3.5.1.4). Catalysed by amidase: 131005758.
- 5-Fluoromuconolactone <=> 2-Maleylacetate. 5-Fluoromuconolactone + H2O <=> 2-Maleylacetate + Hydrofluoric acid (R08120, EC 3.1.1.45). Catalysed by carboxymethylenebutenolidase: 131009348.
- 4-Fluoromuconolactone <=> 2-Maleylacetate. 4-Fluoromuconolactone + H2O <=> 2-Maleylacetate + Hydrofluoric acid (R08121, EC 3.1.1.45). Catalysed by carboxymethylenebutenolidase: 131009348.
- 2,3,5-Trichlorodienelactone <=> 2,3,5-Trichloromaleylacetate. 2,3,5-Trichlorodienelactone + H2O <=> 2,3,5-Trichloromaleylacetate (R09136, EC 3.1.1.45). Catalysed by carboxymethylenebutenolidase: 131009348.
- 3-Chloro-2-methyldienelactone <=> 3-Chloro-2-methylmaleylacetate. 3-Chloro-2-methyldienelactone + H2O <=> 3-Chloro-2-methylmaleylacetate (R09220, EC 3.1.1.45). Catalysed by carboxymethylenebutenolidase: 131009348.
- 2-Chloro-5-methyl-cis-dienelactone <=> 2-Chloro-5-methylmaleylacetate. 2-Chloro-5-methyl-cis-dienelactone + H2O <=> 2-Chloro-5-methylmaleylacetate (R09222, EC 3.1.1.45). Catalysed by carboxymethylenebutenolidase: 131009348.
- (R)-Lactate <=> Methylglyoxal. (R)-Lactate <=> Methylglyoxal + H2O (R09796, EC 4.2.1.130). Catalysed by D-lactate dehydratase: 131023740.

[Other genes on the map]
- 130986309: probable isoprenylcysteine alpha-carbonyl methylesterase ICMEL2 [K15889; EC 3.1.1.-]
- 131024456: probable isoprenylcysteine alpha-carbonyl methylesterase ICMEL2 isoform X1 [K15889; EC 3.1.1.-]

[Modules complete in this genome]
- Pentose phosphate pathway, non-oxidative phase, fructose-6P => ribose-5P (M00007)
- C4-dicarboxylic acid cycle, phosphoenolpyruvate carboxykinase type (M00170)
- C4-dicarboxylic acid cycle, NAD - malic enzyme type (M00171)
- C4-dicarboxylic acid cycle, NADP - malic enzyme type (M00172)
- Assimilatory nitrate reduction, nitrate => ammonia (M00531)
- CAM (Crassulacean acid metabolism), dark (M00168)
- Reductive pentose phosphate cycle (Calvin cycle) (M00165)
- CAM (Crassulacean acid metabolism), light (M00169)
